Glycolysis/Gluconeogenesis in Homo sapiens
Subsystem of recon (ImNotaGit/MTA), a genome-scale metabolic model of Homo sapiens. It holds 31 reactions and 80 genes.

1. catalase A, peroxisomal (ethanol) (CAT2p), EC 1.11.1.6
   Ethanol + Hydrogen peroxide => Acetaldehyde + 2 H2O  (peroxisome)
   Genes: CAT

2. phosphoglucomutase (PGMT), EC 5.4.2.2, 5.4.2.5, 5.4.2.8
   D-Glucose 1-phosphate <=> D-Glucose 6-phosphate  (cytosol)
   Genes: (PGM1) or (PGM2)

3. glucose-6-phosphate isomerase (PGI), EC 5.3.1.9
   D-Glucose 6-phosphate <=> D-Fructose 6-phosphate  (cytosol)
   Genes: GPI

4. phosphofructokinase (PFK), EC 2.7.1.11
   ATP + D-Fructose 6-phosphate => ADP + D-Fructose 1,6-bisphosphate + H+  (cytosol)
   Genes: (PFKP) or (PFKL) or (PFKP and PFKL) or (PFKP and PFKM) or (PFKM) or (PFKP and PFKL) or (PFKL) or (PFKL and PFKM) or (PFKM and PFKL)

5. fructose-bisphosphatase (FBP), EC 3.1.3.11
   D-Fructose 1,6-bisphosphate + H2O => D-Fructose 6-phosphate + Phosphate  (cytosol)
   Genes: (FBP1) or (FBP2)

6. fructose-bisphosphate aldolase (FBA), EC 4.1.2.13
   D-Fructose 1,6-bisphosphate <=> Dihydroxyacetone phosphate + Glyceraldehyde 3-phosphate  (cytosol)
   Genes: (ALDOA) or (ALDOA) or (ALDOA) or (ALDOC) or (ALDOB)

7. triose-phosphate isomerase (TPI), EC 5.3.1.1
   Dihydroxyacetone phosphate <=> Glyceraldehyde 3-phosphate  (cytosol)
   Genes: (TPI1) or (TPI1P2)

8. glyceraldehyde-3-phosphate dehydrogenase (GAPD), EC 1.2.1.12, 1.2.1.59
   Glyceraldehyde 3-phosphate + Nicotinamide adenine dinucleotide + Phosphate <=> 3-Phospho-D-glyceroyl phosphate + H+ + Nicotinamide adenine dinucleotide - reduced  (cytosol)
   Genes: (GAPDH) or (GAPDHS)

9. acylphosphatase (ACYP), EC 3.6.1.7
   3-Phospho-D-glyceroyl phosphate + H2O => 3-Phospho-D-glycerate + H+ + Phosphate  (cytosol)
   Genes: (RWDD2A) or (ACYP2) or (ACYP1) or (ACYP1)

10. phosphoglycerate mutase (PGM), EC 5.4.2.1, 5.4.2.11, 5.4.2.12
   D-Glycerate 2-phosphate <=> 3-Phospho-D-glycerate  (cytosol)
   Genes: (BPGM) or (PGAM1) or (PGAM2) or (PGAM2) or (BPGM)

11. phosphoglycerate kinase (PGK), EC 2.7.2.3
   3-Phospho-D-glycerate + ATP <=> 3-Phospho-D-glyceroyl phosphate + ADP  (cytosol)
   Genes: (PGK1) or (MIA3) or (PGK2)

12. Diphosphoglyceromutase (DPGM), EC 5.4.2.4
   3-Phospho-D-glyceroyl phosphate <=> 2,3-Disphospho-D-glycerate + H+  (cytosol)
   Genes: (BPGM) or (PGAM1) or (PGAM2) or (PGAM2) or (BPGM)

13. Diphosphoglycerate phosphatase (DPGase)
   2,3-Disphospho-D-glycerate + H2O => 3-Phospho-D-glycerate + Phosphate  (cytosol)
   Genes: (BPGM) or (PGAM1) or (PGAM2) or (PGAM2) or (BPGM)

14. L-lactate dehydrogenase (LDH_L), EC 1.1.1.27
   L-Lactate + Nicotinamide adenine dinucleotide <=> H+ + Nicotinamide adenine dinucleotide - reduced + Pyruvate  (cytosol)
   Genes: (LDHB and LDHA) or (LDHAL6A) or (LDHC) or (LDHA) or (LDHC) or (UEVLD) or (LDHB) or (LDHAL6B)

15. enolase (ENO), EC 4.2.1.11
   D-Glycerate 2-phosphate <=> H2O + Phosphoenolpyruvate  (cytosol)
   Genes: (ENO1) or (ENO3) or (26237.1) or (ENO3) or (ENO2)

16. pyruvate kinase (PYK), EC 2.7.1.40
   ADP + H+ + Phosphoenolpyruvate => ATP + Pyruvate  (cytosol)
   Genes: (TMEM54) or (PKM) or (PKLR) or (PKM) or (PKLR) or (PKM)

17. alcohol dehydrogenase (ethanol, NADP), forward reaction (ALCD2yf)
   Ethanol + Nicotinamide adenine dinucleotide phosphate => Acetaldehyde + H+ + Nicotinamide adenine dinucleotide phosphate - reduced  (cytosol)
   Genes: (AKR1A1) or (AKR1A1)

18. aldehyde dehydrogenase (acetaldehyde, NAD) (ALDD2x), EC 1.2.1.3, 1.2.1.5
   Acetaldehyde + H2O + Nicotinamide adenine dinucleotide => Acetate + 2 H+ + Nicotinamide adenine dinucleotide - reduced  (cytosol)
   Genes: (ALDH3A1) or (ALDH7A1) or (ALDH1A2) or (ALDH3A2) or (ALDH3B2) or (ALDH1A2) or (ALDH3B1) or (ALDH1A1) or (ALDH1A2) or (ALDH9A1) or (ALDH1A3)

19. acetyl-CoA synthetase (ACS), EC 6.2.1.1
   Acetate + ATP + Coenzyme A => Acetyl-CoA + AMP + Diphosphate  (cytosol)
   Genes: (AACS) or (ACSS2) or (ACSS2)

20. aldehyde dehydrogenase (acetaldehyde, NADP) (ALDD2y), EC 1.2.1.-, 1.2.1.4, 1.2.1.5
   Acetaldehyde + H2O + Nicotinamide adenine dinucleotide phosphate => Acetate + 2 H+ + Nicotinamide adenine dinucleotide phosphate - reduced  (cytosol)
   Genes: (ALDH9A1) or (ALDH3B1) or (ALDH3A1) or (ALDH1A2) or (ALDH1A2) or (ALDH3B2) or (ALDH1A2) or (ALDH3A2)

21. aldehyde dehydrogenase (acetylaldehyde, NAD), mitochondrial (ALDD2xm), EC 1.2.1.3, 1.2.1.5
   Acetaldehyde + H2O + Nicotinamide adenine dinucleotide => Acetate + 2 H+ + Nicotinamide adenine dinucleotide - reduced  (mitochondrion)
   Genes: (ALDH1B1) or (ALDH2)

22. acetyl-CoA synthetase (ACSm), EC 6.2.1.1
   Acetate + ATP + Coenzyme A => Acetyl-CoA + AMP + Diphosphate  (mitochondrion)
   Genes: ACSS1

23. ethanol monooxygenase (ETOHMO)
   Ethanol + H+ + Nicotinamide adenine dinucleotide phosphate - reduced + O2 => Acetaldehyde + 2 H2O + Nicotinamide adenine dinucleotide phosphate  (cytosol)
   Genes: CYP2E1

24. alcohol dehydrogenase, forward rxn (ethanol -> acetaldehyde) (ALCD2if)
   Ethanol + Nicotinamide adenine dinucleotide => Acetaldehyde + H+ + Nicotinamide adenine dinucleotide - reduced  (cytosol)
   Genes: (ADH1C and ADH1A) or (ADH7) or (ADH1C) or (ADH1B and ADH1C) or (ADH5) or (ADHFE1) or (ADH1B) or (PTGR3) or (ADH4) or (ADH1A) or (ADH1B and ADH1A) or (PTGR3) or (ADH6) or (ADH1C)

25. glycerol-3-phosphate dehydrogenase (FAD), mitochondrial (G3PD2m), EC 1.1.99.5
   Flavin adenine dinucleotide oxidized [mitochondrion] + Glycerol 3-phosphate [cytosol] => Dihydroxyacetone phosphate [cytosol] + Flavin adenine dinucleotide reduced [mitochondrion]
   Genes: GPD2

26. hexokinase (D-glucose:ATP) (HEX1), EC 2.7.1.1, 2.7.1.2
   ATP + D-Glucose => ADP + D-Glucose 6-phosphate + H+  (cytosol)
   Genes: (HK1) or (HKDC1) or (GCK) or (HK1) or (HK2) or (GCK) or (HK1) or (GCK) or (HK1) or (HK3) or (HK1)

27. pyruvate dehydrogenase (PDHm), EC 1.2.1, 1.2.1.51, 1.2.4.1
   Coenzyme A + Nicotinamide adenine dinucleotide + Pyruvate => Acetyl-CoA + CO2 + Nicotinamide adenine dinucleotide - reduced  (mitochondrion)
   Genes: (DLD and PDHX) and (PDHA2 and PDHB) and (DLAT) or (DLD and PDHX) and (PDHA1 and PDHB) and (DLAT)

28. Phosphoenolpyruvate carboxykinase (GTP) (PEPCK)
   GTP + Oxaloacetate => CO2 + GDP + Phosphoenolpyruvate  (cytosol)
   Genes: PCK1

29. Phosphoenolpyruvate carboxykinase (GTP) (PEPCKm), EC 4.1.1.32
   GTP + Oxaloacetate => CO2 + GDP + Phosphoenolpyruvate  (mitochondrion)
   Genes: PCK2

30. Carbamoyl phosphate phosphotransferase, endoplasmic reticulum (CBPPer)
   Carbamoyl phosphate + D-Glucose + H+ => CO2 + D-Glucose 6-phosphate + Ammonium  (endoplasmic reticulum)
   Genes: (G6PC1) or (G6PC2) or (G6PC3)

31. glucose-6-phosphate phosphatase, edoplasmic reticular (G6PPer), EC 3.1.3.58, 3.1.3.9
   D-Glucose 6-phosphate + H2O => D-Glucose + Phosphate  (endoplasmic reticulum)
   Genes: (G6PC2) or (G6PC1) or (G6PC3)